Pathway: Nicotinate and nicotinamide metabolism - Leifsonia xyli subsp. cynodontis DSM 46306
KEGG pathway lxy00760
Organism: Leifsonia xyli subsp. cynodontis DSM 46306 (Prokaryotes > Bacteria > Actinomycetota > Leifsonia)
Projected from a reference pathway through KEGG orthologs, so not all of it need apply to this organism.
Class: Metabolism > Metabolism of cofactors and vitamins

NAD biosynthesis, aspartate => quinolinate => NAD (module M00115, complete in this genome)
1. L-Aspartate => Iminoaspartate. L-Aspartate + Oxygen <=> Iminoaspartate + Hydrogen peroxide (R00481, EC 1.4.3.16). Catalysed by L-aspartate oxidase: O159_19010.
2. Iminoaspartate => Quinolinate. Quinolinate + 2 H2O + Orthophosphate <=> Iminoaspartate + Glycerone phosphate (R04292, EC 2.5.1.72). Catalysed by quinolinate synthase: O159_19000.
3. Quinolinate => Nicotinate D-ribonucleotide. Nicotinate D-ribonucleotide + Diphosphate + CO2 <=> Quinolinate + 5-Phospho-alpha-D-ribose 1-diphosphate (R03348, EC 2.4.2.19). Catalysed by nicotinate-nucleotide pyrophosphorylase (carboxylating): O159_19020.
4. Nicotinate D-ribonucleotide <=> Deamino-NAD+. ATP + Nicotinate D-ribonucleotide <=> Diphosphate + Deamino-NAD+ (R03005, EC 2.7.7.18). Catalysed by nicotinate-nucleotide adenylyltransferase: O159_15070.
5. Deamino-NAD+ => NAD+. ATP + Deamino-NAD+ + Ammonia <=> AMP + Diphosphate + NAD+ (R00189, EC 6.3.1.5). Catalysed by NAD+ synthase: O159_15610.

Further reactions
- Succinate semialdehyde => Succinate. Succinate semialdehyde + NAD+ + H2O <=> Succinate + NADH + H+ (R00713, EC 1.2.1.16). Catalysed by succinate-semialdehyde dehydrogenase / glutarate-semialdehyde dehydrogenase: O159_02620, O159_21170.
- Succinate semialdehyde => Succinate. Succinate semialdehyde + NADP+ + H2O <=> Succinate + NADPH + H+ (R00714, EC 1.2.1.16, 1.2.1.79). Catalysed by succinate-semialdehyde dehydrogenase / glutarate-semialdehyde dehydrogenase: O159_02620, O159_21170.
- Nicotinate D-ribonucleotide <=> Nicotinate. Nicotinate D-ribonucleotide + Diphosphate + ADP + Orthophosphate <=> Nicotinate + 5-Phospho-alpha-D-ribose 1-diphosphate + ATP + H2O + H+ (R01724, EC 6.3.4.21). Catalysed by nicotinate phosphoribosyltransferase: O159_09110.
- Nicotinate D-ribonucleotide => Nicotinate D-ribonucleoside. Nicotinate D-ribonucleotide + H2O <=> Nicotinate D-ribonucleoside + Orthophosphate (R03346, EC 3.1.3.5). Catalysed by 5'-nucleotidase: O159_28100.
- Nicotinate D-ribonucleoside <=> Nicotinate. Nicotinate D-ribonucleoside + Orthophosphate <=> Nicotinate + alpha-D-Ribose 1-phosphate + H+ (R02295, EC 2.4.2.1). Catalysed by purine-nucleoside phosphorylase: O159_04770.
- Deamino-NAD+ => Nicotinate D-ribonucleotide. Deamino-NAD+ + H2O <=> AMP + Nicotinate D-ribonucleotide (R03004, EC 3.6.1.22). Catalysed by NAD+ diphosphatase: O159_08850.
- NAD+ => Nicotinamide D-ribonucleotide. NAD+ + H2O <=> AMP + Nicotinamide D-ribonucleotide (R00103, EC 3.6.1.22). Catalysed by NAD+ diphosphatase: O159_08850.
- Nicotinamide D-ribonucleotide <=> NAD+. ATP + Nicotinamide D-ribonucleotide <=> Diphosphate + NAD+ (R00137, EC 2.7.7.18). Catalysed by nicotinate-nucleotide adenylyltransferase: O159_15070.
- NAD+ => NADP+. ATP + NAD+ <=> ADP + NADP+ (R00104, EC 2.7.1.23). Catalysed by NAD+ kinase: O159_21400.
- NAD+ <=> NADP+. NADPH + NAD+ + H+ <=> NADP+ + NADH + H+ (R13176, EC 7.1.1.1). Catalysed by proton-translocating NAD(P)+ transhydrogenase subunit alpha: O159_09630, O159_09640.
- Nicotinamide D-ribonucleotide => Nicotinate D-ribonucleotide. Nicotinamide D-ribonucleotide + H2O <=> Nicotinate D-ribonucleotide + Ammonia (R02322, EC 3.5.1.42). Catalysed by nicotinamide-nucleotide amidase: O159_18550.
- Nicotinamide D-ribonucleotide => Nicotinamide-beta-riboside. Nicotinamide D-ribonucleotide + H2O <=> Nicotinamide-beta-riboside + Orthophosphate (R02323, EC 3.1.3.5). Catalysed by 5'-nucleotidase: O159_28100.
- Nicotinamide-beta-riboside <=> Nicotinamide. Nicotinamide-beta-riboside + Orthophosphate <=> Nicotinamide + alpha-D-Ribose 1-phosphate (R02294, EC 2.4.2.1). Catalysed by purine-nucleoside phosphorylase: O159_04770.

Modules complete in this genome
- NAD biosynthesis, aspartate => quinolinate => NAD (M00115)
